AGORA2 Brevibacillus brevis NBRC 100599: Lysine metabolism
Organism: Brevibacillus brevis NBRC 100599
10 reactions and 12 genes.

reaction | equation | compartment | EC | gene rule | PMID
3-aminobutyryl-CoA ammonia-lyase | L-3-Aminobutyryl-CoA + H+ → crotonoyl-CoA(4-) + Ammonium | cytosol | 4.3.1.14 | g.1051.peg.1631 | -
4-hydroxy-tetrahydrodipicolinate synthase | L-Aspartate 4-semialdehyde + Pyruvate ⇌ 4-hydroxy-tetrahydrodipicolinate + H2O + H+ | cytosol | - | 358681.3.3392.peg | -
4-hydroxy-tetrahydrodipicolinate reductase | 4-hydroxy-tetrahydrodipicolinate + H+ + NADH ⇌ H2O + NAD+ + 2,3,4,5-Tetrahydrodipicolinate | cytosol | - | 358681.3.2480.peg | -
L,L-diaminopimelate aminotransferase (irreversible) | L-glutamate + H2O + H+ + 2,3,4,5-Tetrahydrodipicolinate → LL-2,6-Diaminoheptanedioate + 2-Oxoglutarate | cytosol | - | 358681.3.3880.peg | -
Acetyl-L,L-diaminopimelate aminotransferase | 2-Oxoglutarate + N6-Acetyl-LL-2,6-diaminoheptanedioate ⇌ N Acetyl L 2 amino 6 oxopimelate + L-glutamate | cytosol | 2.6.1.- | 358681.3.3878.peg | -
Lysine biosynthesis AAA pathway 2/AcetylCoA to Lysine | N2-Acetyl-L-aminoadipyl-delta-phosphate + NADPH → N2-Acetyl-L-aminoadipate semialdehyde + NADP+ + phosphate | cytosol | - | g.1051.peg.2494 | -
N-acetyl-L,L-diaminopimelate deacetylase irreversible | H2O + N6-Acetyl-LL-2,6-diaminoheptanedioate → LL-2,6-Diaminoheptanedioate + Acetate | cytosol | - | 358681.3.2853_17.peg or 358681.3.4082_17.peg | -
diaminopimelate decarboxylase | meso-2,6-Diaminoheptanedioate + H+ → CO2 + L-lysine | cytosol | 4.1.1.20 | 358681.3.1112_21.peg | -
Lysine 2,3-aminomutase (EC 5.4.3.2) | L-lysine ⇌ (3S)-3,6-Diaminohexanoate | cytosol | 5.4.3.2 | g.1051.peg.4809 | -
lysine decarboxylase | H+ + L-lysine → 1,5-Diaminopentane + CO2 | cytosol | 4.1.1.18 | g.1051.peg.3401 or g.1051.peg.4171 | -